ecYeastGEM_Std (SysBioChalmers/workshops): Sphingolipid metabolism
Organism: Saccharomyces cerevisiae S288C
100 reactions and 16 genes.

1. IPS phospholipase C (No1)
   H2O [endoplasmic reticulum] + mannosylinositol phosphorylceramide A (C24) [endoplasmic reticulum] + 1.3228e-05 prot_P40015 [cytoplasm] => ceramide-1 (C24) [endoplasmic reticulum] + mannose-1D-myo-inositol 1-phosphate [endoplasmic reticulum]
   Genes: ISC1

2. ceramide-1 hydroxylase (24C) (No1)
   ceramide-1 (C24) [endoplasmic reticulum] + H+ [endoplasmic reticulum] + NADPH [endoplasmic reticulum] + oxygen [endoplasmic reticulum] + 3.0864e-07 prot_P38992 [cytoplasm] => ceramide-2 (C24) [endoplasmic reticulum] + H2O [endoplasmic reticulum] + NADP(+) [endoplasmic reticulum]
   Genes: SUR2

3. dihydroceramidase (No1)
   ceramide-2 (C24) [endoplasmic reticulum] + 1.7253e-06 prot_Q02896 [cytoplasm] => lignoceric acid [endoplasmic reticulum] + phytosphingosine [endoplasmic reticulum]
   Genes: YDC1

4. dihydroceramidase (No1)
   lignoceric acid [endoplasmic reticulum] + sphinganine [endoplasmic reticulum] + 1.7253e-06 prot_Q02896 [cytoplasm] => ceramide-1 (C24) [endoplasmic reticulum]
   Genes: YDC1

5. dihydroceramidase (reversible) (No1)
   ceramide-1 (C24) [endoplasmic reticulum] + 1.7253e-06 prot_Q02896 [cytoplasm] => lignoceric acid [endoplasmic reticulum] + sphinganine [endoplasmic reticulum]
   Genes: YDC1

6. phytoceramidase (No1)
   lignoceric acid [endoplasmic reticulum] + phytosphingosine [endoplasmic reticulum] + 1.7253e-06 prot_P38298 [cytoplasm] => ceramide-2 (C24) [endoplasmic reticulum]
   Genes: YPC1

7. ceramide-1 synthase (24C) (arm)
   sphinganine + tetracosanoyl-CoA => pmet_r_0263  (endoplasmic reticulum)
   Genes: (LAG1 and LIP1) or (LAC1 and LIP1)

8. ceramide-1 synthase (24C) (No1)
   pmet_r_0263 [endoplasmic reticulum] + 0.0046922 prot_P38703 [cytoplasm] + 0.0046922 prot_Q03579 [cytoplasm] => ceramide-1 (C24) [endoplasmic reticulum] + CoA [endoplasmic reticulum] + H+ [endoplasmic reticulum]
   Genes: LAG1 and LIP1

9. ceramide-1 synthase (24C) (No2)
   pmet_r_0263 [endoplasmic reticulum] + 0.0046922 prot_Q03579 [cytoplasm] + 0.0046922 prot_P28496 [cytoplasm] => ceramide-1 (C24) [endoplasmic reticulum] + CoA [endoplasmic reticulum] + H+ [endoplasmic reticulum]
   Genes: LAC1 and LIP1

10. ceramide-1 synthase (26C) (arm)
   hexacosanoyl-CoA + sphinganine => pmet_r_0264  (endoplasmic reticulum)
   Genes: (LAG1 and LIP1) or (LAC1 and LIP1)

11. ceramide-1 synthase (26C) (No1)
   0.0046922 prot_P38703 [cytoplasm] + 0.0046922 prot_Q03579 [cytoplasm] + pmet_r_0264 [endoplasmic reticulum] => ceramide-1 (C26) [endoplasmic reticulum] + CoA [endoplasmic reticulum] + H+ [endoplasmic reticulum]
   Genes: LAG1 and LIP1

12. ceramide-1 hydroxylase (26C) (No1)
   ceramide-1 (C26) [endoplasmic reticulum] + H+ [endoplasmic reticulum] + NADPH [endoplasmic reticulum] + oxygen [endoplasmic reticulum] + 3.0864e-07 prot_P38992 [cytoplasm] => ceramide-2 (C26) [endoplasmic reticulum] + H2O [endoplasmic reticulum] + NADP(+) [endoplasmic reticulum]
   Genes: SUR2

13. dihydroceramidase (No1)
   ceramide-2 (C26) [endoplasmic reticulum] + 1.7253e-06 prot_Q02896 [cytoplasm] => cerotic acid [endoplasmic reticulum] + phytosphingosine [endoplasmic reticulum]
   Genes: YDC1

14. dihydroceramidase (No1)
   cerotic acid [endoplasmic reticulum] + sphinganine [endoplasmic reticulum] + 1.7253e-06 prot_Q02896 [cytoplasm] => ceramide-1 (C26) [endoplasmic reticulum]
   Genes: YDC1

15. dihydroceramidase (reversible) (No1)
   ceramide-1 (C26) [endoplasmic reticulum] + 1.7253e-06 prot_Q02896 [cytoplasm] => cerotic acid [endoplasmic reticulum] + sphinganine [endoplasmic reticulum]
   Genes: YDC1

16. phytosphingosine synthesis (No1)
   H+ [endoplasmic reticulum] + NADPH [endoplasmic reticulum] + oxygen [endoplasmic reticulum] + sphinganine [endoplasmic reticulum] + 3.0864e-07 prot_P38992 [cytoplasm] => H2O [endoplasmic reticulum] + NADP(+) [endoplasmic reticulum] + phytosphingosine [endoplasmic reticulum]
   Genes: SUR2

17. ceramide-2 synthase (24C) (arm)
   phytosphingosine + tetracosanoyl-CoA => pmet_r_0265  (endoplasmic reticulum)
   Genes: (LAG1 and LIP1) or (LAC1 and LIP1)

18. ceramide-2 synthase (24C) (No1)
   0.0046922 prot_P38703 [cytoplasm] + 0.0046922 prot_Q03579 [cytoplasm] + pmet_r_0265 [endoplasmic reticulum] => ceramide-2 (C24) [endoplasmic reticulum] + CoA [endoplasmic reticulum] + H+ [endoplasmic reticulum]
   Genes: LAG1 and LIP1

19. ceramide-2 synthase (24C) (No2)
   0.0046922 prot_Q03579 [cytoplasm] + 0.0046922 prot_P28496 [cytoplasm] + pmet_r_0265 [endoplasmic reticulum] => ceramide-2 (C24) [endoplasmic reticulum] + CoA [endoplasmic reticulum] + H+ [endoplasmic reticulum]
   Genes: LAC1 and LIP1

20. ceramide-2 synthase (26C) (arm)
   hexacosanoyl-CoA + phytosphingosine => pmet_r_0266  (endoplasmic reticulum)
   Genes: (LAG1 and LIP1) or (LAC1 and LIP1)

21. ceramide-2 synthase (26C) (No1)
   0.0046922 prot_P38703 [cytoplasm] + 0.0046922 prot_Q03579 [cytoplasm] + pmet_r_0266 [endoplasmic reticulum] => ceramide-2 (C26) [endoplasmic reticulum] + CoA [endoplasmic reticulum] + H+ [endoplasmic reticulum]
   Genes: LAG1 and LIP1

22. ceramide-2 synthase (26C) (No2)
   0.0046922 prot_Q03579 [cytoplasm] + 0.0046922 prot_P28496 [cytoplasm] + pmet_r_0266 [endoplasmic reticulum] => ceramide-2 (C26) [endoplasmic reticulum] + CoA [endoplasmic reticulum] + H+ [endoplasmic reticulum]
   Genes: LAC1 and LIP1

23. sphingolipid long chain base kinase (phytosphingosine) (arm)
   ATP + phytosphingosine => pmet_r_1006  (endoplasmic reticulum)
   Genes: LCB5 or LCB4

24. sphingolipid long chain base kinase (phytosphingosine) (No1)
   pmet_r_1006 [endoplasmic reticulum] + 0.0065053 prot_Q06147 [cytoplasm] => ADP [endoplasmic reticulum] + H+ [endoplasmic reticulum] + phytosphingosine 1-phosphate [endoplasmic reticulum]
   Genes: LCB5

25. Phytosphingosine phosphate lyase (No1)
   phytosphingosine 1-phosphate [endoplasmic reticulum] + 6.4599e-06 prot_Q05567 [cytoplasm] => 2-hydroxyhexadecanal [endoplasmic reticulum] + O-phosphoethanolamine [endoplasmic reticulum]
   Genes: DPL1

26. sphingoid base-phosphate phosphatase (phytosphingosine 1-phosphate) (arm)
   H2O + phytosphingosine 1-phosphate => pmet_r_1004  (endoplasmic reticulum)
   Genes: LCB3 or YSR3

27. sphingoid base-phosphate phosphatase (phytosphingosine 1-phosphate) (No1)
   pmet_r_1004 [endoplasmic reticulum] + 3.3347e-07 prot_P47013 [cytoplasm] => phosphate [endoplasmic reticulum] + phytosphingosine [endoplasmic reticulum]
   Genes: LCB3

28. sphingoid base-phosphate phosphatase (phytosphingosine 1-phosphate) (No2)
   pmet_r_1004 [endoplasmic reticulum] + 3.3347e-07 prot_P23501 [cytoplasm] => phosphate [endoplasmic reticulum] + phytosphingosine [endoplasmic reticulum]
   Genes: YSR3

29. sphingolipid long chain base kinase (phytosphingosine) (No2)
   pmet_r_1006 [endoplasmic reticulum] + 0.0065053 prot_Q12246 [cytoplasm] => ADP [endoplasmic reticulum] + H+ [endoplasmic reticulum] + phytosphingosine 1-phosphate [endoplasmic reticulum]
   Genes: LCB4

30. sphingolipid long chain base kinase (sphinganine) (arm)
   ATP + sphinganine => pmet_r_1007  (endoplasmic reticulum)
   Genes: LCB5 or LCB4

31. sphingolipid long chain base kinase (sphinganine) (No1)
   0.0065053 prot_Q06147 [cytoplasm] + pmet_r_1007 [endoplasmic reticulum] => ADP [endoplasmic reticulum] + H+ [endoplasmic reticulum] + sphinganine 1-phosphate [endoplasmic reticulum]
   Genes: LCB5

32. sphinganine phosphate lyase (No1)
   sphinganine 1-phosphate [endoplasmic reticulum] + 6.4599e-06 prot_Q05567 [cytoplasm] => hexadecanal [endoplasmic reticulum] + O-phosphoethanolamine [endoplasmic reticulum]
   Genes: DPL1

33. sphingoid base-phosphate phosphatase (sphinganine 1-phosphatase) (arm)
   H2O + sphinganine 1-phosphate => pmet_r_1005  (endoplasmic reticulum)
   Genes: LCB3 or YSR3

34. sphingoid base-phosphate phosphatase (sphinganine 1-phosphatase) (No1)
   3.3347e-07 prot_P47013 [cytoplasm] + pmet_r_1005 [endoplasmic reticulum] => phosphate [endoplasmic reticulum] + sphinganine [endoplasmic reticulum]
   Genes: LCB3

35. sphingoid base-phosphate phosphatase (sphinganine 1-phosphatase) (No2)
   3.3347e-07 prot_P23501 [cytoplasm] + pmet_r_1005 [endoplasmic reticulum] => phosphate [endoplasmic reticulum] + sphinganine [endoplasmic reticulum]
   Genes: YSR3

36. sphingolipid long chain base kinase (sphinganine) (No2)
   0.0065053 prot_Q12246 [cytoplasm] + pmet_r_1007 [endoplasmic reticulum] => ADP [endoplasmic reticulum] + H+ [endoplasmic reticulum] + sphinganine 1-phosphate [endoplasmic reticulum]
   Genes: LCB4

37. ceramide-1 synthase (26C) (No2)
   0.0046922 prot_Q03579 [cytoplasm] + 0.0046922 prot_P28496 [cytoplasm] + pmet_r_0264 [endoplasmic reticulum] => ceramide-1 (C26) [endoplasmic reticulum] + CoA [endoplasmic reticulum] + H+ [endoplasmic reticulum]
   Genes: LAC1 and LIP1

38. IPS phospholipase C (No1)
   H2O [endoplasmic reticulum] + mannosylinositol phosphorylceramide A (C26) [endoplasmic reticulum] + 1.3228e-05 prot_P40015 [cytoplasm] => ceramide-1 (C26) [endoplasmic reticulum] + mannose-1D-myo-inositol 1-phosphate [endoplasmic reticulum]
   Genes: ISC1

39. IPS phospholipase C (No1)
   H2O [endoplasmic reticulum] + mannosylinositol phosphorylceramide B' (C24) [endoplasmic reticulum] + 1.3228e-05 prot_P40015 [cytoplasm] => ceramide-2' (C24) [endoplasmic reticulum] + mannose-1D-myo-inositol 1-phosphate [endoplasmic reticulum]
   Genes: ISC1

40. IPS phospholipase C (No1)
   H2O [endoplasmic reticulum] + mannosylinositol phosphorylceramide B' (C26) [endoplasmic reticulum] + 1.3228e-05 prot_P40015 [cytoplasm] => ceramide-2' (C26) [endoplasmic reticulum] + mannose-1D-myo-inositol 1-phosphate [endoplasmic reticulum]
   Genes: ISC1

41. IPS phospholipase C (No1)
   H2O [endoplasmic reticulum] + mannosylinositol phosphorylceramide B (C24) [endoplasmic reticulum] + 1.3228e-05 prot_P40015 [cytoplasm] => ceramide-2 (C24) [endoplasmic reticulum] + mannose-1D-myo-inositol 1-phosphate [endoplasmic reticulum]
   Genes: ISC1

42. IPS phospholipase C (No1)
   H2O [endoplasmic reticulum] + mannosylinositol phosphorylceramide B (C26) [endoplasmic reticulum] + 1.3228e-05 prot_P40015 [cytoplasm] => ceramide-2 (C26) [endoplasmic reticulum] + mannose-1D-myo-inositol 1-phosphate [endoplasmic reticulum]
   Genes: ISC1

43. IPS phospholipase C (No1)
   H2O [endoplasmic reticulum] + mannosylinositol phosphorylceramide C (C24) [endoplasmic reticulum] + 1.3228e-05 prot_P40015 [cytoplasm] => ceramide-3 (C24) [endoplasmic reticulum] + mannose-1D-myo-inositol 1-phosphate [endoplasmic reticulum]
   Genes: ISC1

44. IPS phospholipase C (No1)
   H2O [endoplasmic reticulum] + mannosylinositol phosphorylceramide C (C26) [endoplasmic reticulum] + 1.3228e-05 prot_P40015 [cytoplasm] => ceramide-3 (C26) [endoplasmic reticulum] + mannose-1D-myo-inositol 1-phosphate [endoplasmic reticulum]
   Genes: ISC1

45. IPS phospholipase C (No1)
   H2O [endoplasmic reticulum] + mannosylinositol phosphorylceramide D (C24) [endoplasmic reticulum] + 1.3228e-05 prot_P40015 [cytoplasm] => ceramide-4 (C24) [endoplasmic reticulum] + mannose-1D-myo-inositol 1-phosphate [endoplasmic reticulum]
   Genes: ISC1

46. IPS phospholipase C (No1)
   H2O [endoplasmic reticulum] + mannosylinositol phosphorylceramide D (C26) [endoplasmic reticulum] + 1.3228e-05 prot_P40015 [cytoplasm] => ceramide-4 (C26) [endoplasmic reticulum] + mannose-1D-myo-inositol 1-phosphate [endoplasmic reticulum]
   Genes: ISC1

47. IPS phospholipase C (No1)
   H2O [endoplasmic reticulum] + inositol phosphomannosylinositol phosphoceramide A (C24) [endoplasmic reticulum] + 1.3228e-05 prot_P40015 [cytoplasm] => ceramide-1 (C24) [endoplasmic reticulum] + mannose-(1D-myo-inositol 1-phosphate)2 [endoplasmic reticulum]
   Genes: ISC1

48. IPS phospholipase C (No1)
   H2O [endoplasmic reticulum] + inositol phosphomannosylinositol phosphoceramide A (C26) [endoplasmic reticulum] + 1.3228e-05 prot_P40015 [cytoplasm] => ceramide-1 (C26) [endoplasmic reticulum] + mannose-(1D-myo-inositol 1-phosphate)2 [endoplasmic reticulum]
   Genes: ISC1

49. IPS phospholipase C (No1)
   H2O [endoplasmic reticulum] + inositol phosphomannosylinositol phosphoceramide B' (C24) [endoplasmic reticulum] + 1.3228e-05 prot_P40015 [cytoplasm] => ceramide-2' (C24) [endoplasmic reticulum] + mannose-(1D-myo-inositol 1-phosphate)2 [endoplasmic reticulum]
   Genes: ISC1

50. IPS phospholipase C (No1)
   H2O [endoplasmic reticulum] + inositol phosphomannosylinositol phosphoceramide B' (C26) [endoplasmic reticulum] + 1.3228e-05 prot_P40015 [cytoplasm] => ceramide-2' (C26) [endoplasmic reticulum] + mannose-(1D-myo-inositol 1-phosphate)2 [endoplasmic reticulum]
   Genes: ISC1

51. IPS phospholipase C (No1)
   H2O [endoplasmic reticulum] + inositol phosphomannosylinositol phosphoceramide B (C24) [endoplasmic reticulum] + 1.3228e-05 prot_P40015 [cytoplasm] => ceramide-2 (C24) [endoplasmic reticulum] + mannose-(1D-myo-inositol 1-phosphate)2 [endoplasmic reticulum]
   Genes: ISC1

52. IPS phospholipase C (No1)
   H2O [endoplasmic reticulum] + inositol phosphomannosylinositol phosphoceramide B (C26) [endoplasmic reticulum] + 1.3228e-05 prot_P40015 [cytoplasm] => ceramide-2 (C26) [endoplasmic reticulum] + mannose-(1D-myo-inositol 1-phosphate)2 [endoplasmic reticulum]
   Genes: ISC1

53. IPS phospholipase C (No1)
   H2O [endoplasmic reticulum] + inositol phosphomannosylinositol phosphoceramide C (C24) [endoplasmic reticulum] + 1.3228e-05 prot_P40015 [cytoplasm] => ceramide-3 (C24) [endoplasmic reticulum] + mannose-(1D-myo-inositol 1-phosphate)2 [endoplasmic reticulum]
   Genes: ISC1

54. IPS phospholipase C (No1)
   H2O [endoplasmic reticulum] + inositol phosphomannosylinositol phosphoceramide C (C26) [endoplasmic reticulum] + 1.3228e-05 prot_P40015 [cytoplasm] => ceramide-3 (C26) [endoplasmic reticulum] + mannose-(1D-myo-inositol 1-phosphate)2 [endoplasmic reticulum]
   Genes: ISC1

55. IPS phospholipase C (No1)
   H2O [endoplasmic reticulum] + inositol phosphomannosylinositol phosphoceramide D (C24) [endoplasmic reticulum] + 1.3228e-05 prot_P40015 [cytoplasm] => ceramide-4 (C24) [endoplasmic reticulum] + mannose-(1D-myo-inositol 1-phosphate)2 [endoplasmic reticulum]
   Genes: ISC1

56. IPS phospholipase C (No1)
   H2O [endoplasmic reticulum] + inositol phosphomannosylinositol phosphoceramide D (C26) [endoplasmic reticulum] + 1.3228e-05 prot_P40015 [cytoplasm] => ceramide-4 (C26) [endoplasmic reticulum] + mannose-(1D-myo-inositol 1-phosphate)2 [endoplasmic reticulum]
   Genes: ISC1

57. IPS phospholipase C (No1)
   H2O [mitochondrion] + inositol-P-ceramide A (C24) [mitochondrion] + 1.3228e-05 prot_P40015 [cytoplasm] => 1D-myo-inositol 3-phosphate [mitochondrion] + ceramide-1 (C24) [mitochondrion]
   Genes: ISC1

58. IPS phospholipase C (No1)
   H2O [mitochondrion] + inositol-P-ceramide A (C26) [mitochondrion] + 1.3228e-05 prot_P40015 [cytoplasm] => 1D-myo-inositol 3-phosphate [mitochondrion] + ceramide-1 (C26) [mitochondrion]
   Genes: ISC1

59. IPS phospholipase C (No1)
   H2O [mitochondrion] + inositol-P-ceramide B' (C24) [mitochondrion] + 1.3228e-05 prot_P40015 [cytoplasm] => 1D-myo-inositol 3-phosphate [mitochondrion] + ceramide-2' (C24) [mitochondrion]
   Genes: ISC1

60. IPS phospholipase C (No1)
   H2O [mitochondrion] + inositol-P-ceramide B' (C26) [mitochondrion] + 1.3228e-05 prot_P40015 [cytoplasm] => 1D-myo-inositol 3-phosphate [mitochondrion] + ceramide-2' (C26) [mitochondrion]
   Genes: ISC1

61. IPS phospholipase C (No1)
   H2O [mitochondrion] + inositol-P-ceramide B (C24) [mitochondrion] + 1.3228e-05 prot_P40015 [cytoplasm] => 1D-myo-inositol 3-phosphate [mitochondrion] + ceramide-2 (C24) [mitochondrion]
   Genes: ISC1

62. IPS phospholipase C (No1)
   H2O [mitochondrion] + inositol-P-ceramide B (C26) [mitochondrion] + 1.3228e-05 prot_P40015 [cytoplasm] => 1D-myo-inositol 3-phosphate [mitochondrion] + ceramide-2 (C26) [mitochondrion]
   Genes: ISC1

63. IPS phospholipase C (No1)
   H2O [mitochondrion] + inositol-P-ceramide C (C24) [mitochondrion] + 1.3228e-05 prot_P40015 [cytoplasm] => 1D-myo-inositol 3-phosphate [mitochondrion] + ceramide-3 (C24) [mitochondrion]
   Genes: ISC1

64. IPS phospholipase C (No1)
   H2O [mitochondrion] + inositol-P-ceramide C (C26) [mitochondrion] + 1.3228e-05 prot_P40015 [cytoplasm] => 1D-myo-inositol 3-phosphate [mitochondrion] + ceramide-3 (C26) [mitochondrion]
   Genes: ISC1

65. IPS phospholipase C (No1)
   H2O [mitochondrion] + inositol-P-ceramide D (C24) [mitochondrion] + 1.3228e-05 prot_P40015 [cytoplasm] => 1D-myo-inositol 3-phosphate [mitochondrion] + ceramide-4 (C24) [mitochondrion]
   Genes: ISC1

66. IPS phospholipase C (No1)
   H2O [mitochondrion] + inositol-P-ceramide D (C26) [mitochondrion] + 1.3228e-05 prot_P40015 [cytoplasm] => 1D-myo-inositol 3-phosphate [mitochondrion] + ceramide-4 (C26) [mitochondrion]
   Genes: ISC1

67. IPS phospholipase C (No1)
   H2O [mitochondrion] + mannosylinositol phosphorylceramide A (C24) [mitochondrion] + 1.3228e-05 prot_P40015 [cytoplasm] => ceramide-1 (C24) [mitochondrion] + mannose-1D-myo-inositol 1-phosphate [mitochondrion]
   Genes: ISC1

68. IPS phospholipase C (No1)
   H2O [mitochondrion] + mannosylinositol phosphorylceramide A (C26) [mitochondrion] + 1.3228e-05 prot_P40015 [cytoplasm] => ceramide-1 (C26) [mitochondrion] + mannose-1D-myo-inositol 1-phosphate [mitochondrion]
   Genes: ISC1

69. IPS phospholipase C (No1)
   H2O [mitochondrion] + mannosylinositol phosphorylceramide B' (C24) [mitochondrion] + 1.3228e-05 prot_P40015 [cytoplasm] => ceramide-2' (C24) [mitochondrion] + mannose-1D-myo-inositol 1-phosphate [mitochondrion]
   Genes: ISC1

70. IPS phospholipase C (No1)
   H2O [mitochondrion] + mannosylinositol phosphorylceramide B' (C26) [mitochondrion] + 1.3228e-05 prot_P40015 [cytoplasm] => ceramide-2' (C26) [mitochondrion] + mannose-1D-myo-inositol 1-phosphate [mitochondrion]
   Genes: ISC1

71. IPS phospholipase C (No1)
   H2O [mitochondrion] + mannosylinositol phosphorylceramide B (C24) [mitochondrion] + 1.3228e-05 prot_P40015 [cytoplasm] => ceramide-2 (C24) [mitochondrion] + mannose-1D-myo-inositol 1-phosphate [mitochondrion]
   Genes: ISC1

72. IPS phospholipase C (No1)
   H2O [mitochondrion] + mannosylinositol phosphorylceramide B (C26) [mitochondrion] + 1.3228e-05 prot_P40015 [cytoplasm] => ceramide-2 (C26) [mitochondrion] + mannose-1D-myo-inositol 1-phosphate [mitochondrion]
   Genes: ISC1

73. IPS phospholipase C (No1)
   H2O [mitochondrion] + mannosylinositol phosphorylceramide C (C24) [mitochondrion] + 1.3228e-05 prot_P40015 [cytoplasm] => ceramide-3 (C24) [mitochondrion] + mannose-1D-myo-inositol 1-phosphate [mitochondrion]
   Genes: ISC1

74. IPS phospholipase C (No1)
   H2O [mitochondrion] + mannosylinositol phosphorylceramide C (C26) [mitochondrion] + 1.3228e-05 prot_P40015 [cytoplasm] => ceramide-3 (C26) [mitochondrion] + mannose-1D-myo-inositol 1-phosphate [mitochondrion]
   Genes: ISC1

75. IPS phospholipase C (No1)
   H2O [mitochondrion] + mannosylinositol phosphorylceramide D (C24) [mitochondrion] + 1.3228e-05 prot_P40015 [cytoplasm] => ceramide-4 (C24) [mitochondrion] + mannose-1D-myo-inositol 1-phosphate [mitochondrion]
   Genes: ISC1

76. IPS phospholipase C (No1)
   H2O [mitochondrion] + mannosylinositol phosphorylceramide D (C26) [mitochondrion] + 1.3228e-05 prot_P40015 [cytoplasm] => ceramide-4 (C26) [mitochondrion] + mannose-1D-myo-inositol 1-phosphate [mitochondrion]
   Genes: ISC1

77. IPS phospholipase C (No1)
   H2O [mitochondrion] + inositol phosphomannosylinositol phosphoceramide A (C24) [mitochondrion] + 1.3228e-05 prot_P40015 [cytoplasm] => ceramide-1 (C24) [mitochondrion] + mannose-(1D-myo-inositol 1-phosphate)2 [mitochondrion]
   Genes: ISC1

78. IPS phospholipase C (No1)
   H2O [mitochondrion] + inositol phosphomannosylinositol phosphoceramide A (C26) [mitochondrion] + 1.3228e-05 prot_P40015 [cytoplasm] => ceramide-1 (C26) [mitochondrion] + mannose-(1D-myo-inositol 1-phosphate)2 [mitochondrion]
   Genes: ISC1

79. IPS phospholipase C (No1)
   H2O [mitochondrion] + inositol phosphomannosylinositol phosphoceramide B' (C24) [mitochondrion] + 1.3228e-05 prot_P40015 [cytoplasm] => ceramide-2' (C24) [mitochondrion] + mannose-(1D-myo-inositol 1-phosphate)2 [mitochondrion]
   Genes: ISC1

80. IPS phospholipase C (No1)
   H2O [mitochondrion] + inositol phosphomannosylinositol phosphoceramide B' (C26) [mitochondrion] + 1.3228e-05 prot_P40015 [cytoplasm] => ceramide-2' (C26) [mitochondrion] + mannose-(1D-myo-inositol 1-phosphate)2 [mitochondrion]
   Genes: ISC1

81. IPS phospholipase C (No1)
   H2O [mitochondrion] + inositol phosphomannosylinositol phosphoceramide B (C24) [mitochondrion] + 1.3228e-05 prot_P40015 [cytoplasm] => ceramide-2 (C24) [mitochondrion] + mannose-(1D-myo-inositol 1-phosphate)2 [mitochondrion]
   Genes: ISC1

82. IPS phospholipase C (No1)
   H2O [mitochondrion] + inositol phosphomannosylinositol phosphoceramide B (C26) [mitochondrion] + 1.3228e-05 prot_P40015 [cytoplasm] => ceramide-2 (C26) [mitochondrion] + mannose-(1D-myo-inositol 1-phosphate)2 [mitochondrion]
   Genes: ISC1

83. IPS phospholipase C (No1)
   H2O [mitochondrion] + inositol phosphomannosylinositol phosphoceramide C (C24) [mitochondrion] + 1.3228e-05 prot_P40015 [cytoplasm] => ceramide-3 (C24) [mitochondrion] + mannose-(1D-myo-inositol 1-phosphate)2 [mitochondrion]
   Genes: ISC1

84. IPS phospholipase C (No1)
   H2O [mitochondrion] + inositol phosphomannosylinositol phosphoceramide C (C26) [mitochondrion] + 1.3228e-05 prot_P40015 [cytoplasm] => ceramide-3 (C26) [mitochondrion] + mannose-(1D-myo-inositol 1-phosphate)2 [mitochondrion]
   Genes: ISC1

85. IPS phospholipase C (No1)
   H2O [mitochondrion] + inositol phosphomannosylinositol phosphoceramide D (C24) [mitochondrion] + 1.3228e-05 prot_P40015 [cytoplasm] => ceramide-4 (C24) [mitochondrion] + mannose-(1D-myo-inositol 1-phosphate)2 [mitochondrion]
   Genes: ISC1

86. IPS phospholipase C (No1)
   H2O [mitochondrion] + inositol phosphomannosylinositol phosphoceramide D (C26) [mitochondrion] + 1.3228e-05 prot_P40015 [cytoplasm] => ceramide-4 (C26) [mitochondrion] + mannose-(1D-myo-inositol 1-phosphate)2 [mitochondrion]
   Genes: ISC1

87. IPS phospholipase C (No1)
   H2O [endoplasmic reticulum] + inositol-P-ceramide A (C24) [endoplasmic reticulum] + 1.3228e-05 prot_P40015 [cytoplasm] => 1D-myo-inositol 1-phosphate [endoplasmic reticulum] + ceramide-1 (C24) [endoplasmic reticulum]
   Genes: ISC1

88. IPS phospholipase C (No1)
   H2O [endoplasmic reticulum] + inositol-P-ceramide A (C26) [endoplasmic reticulum] + 1.3228e-05 prot_P40015 [cytoplasm] => 1D-myo-inositol 1-phosphate [endoplasmic reticulum] + ceramide-1 (C26) [endoplasmic reticulum]
   Genes: ISC1

89. IPS phospholipase C (No1)
   H2O [endoplasmic reticulum] + inositol-P-ceramide B' (C24) [endoplasmic reticulum] + 1.3228e-05 prot_P40015 [cytoplasm] => 1D-myo-inositol 1-phosphate [endoplasmic reticulum] + ceramide-2' (C24) [endoplasmic reticulum]
   Genes: ISC1

90. IPS phospholipase C (No1)
   H2O [endoplasmic reticulum] + inositol-P-ceramide B' (C26) [endoplasmic reticulum] + 1.3228e-05 prot_P40015 [cytoplasm] => 1D-myo-inositol 1-phosphate [endoplasmic reticulum] + ceramide-2' (C26) [endoplasmic reticulum]
   Genes: ISC1

91. IPS phospholipase C (No1)
   H2O [endoplasmic reticulum] + inositol-P-ceramide B (C24) [endoplasmic reticulum] + 1.3228e-05 prot_P40015 [cytoplasm] => 1D-myo-inositol 1-phosphate [endoplasmic reticulum] + ceramide-2 (C24) [endoplasmic reticulum]
   Genes: ISC1

92. IPS phospholipase C (No1)
   H2O [endoplasmic reticulum] + inositol-P-ceramide B (C26) [endoplasmic reticulum] + 1.3228e-05 prot_P40015 [cytoplasm] => 1D-myo-inositol 1-phosphate [endoplasmic reticulum] + ceramide-2 (C26) [endoplasmic reticulum]
   Genes: ISC1

93. IPS phospholipase C (No1)
   H2O [endoplasmic reticulum] + inositol-P-ceramide C (C24) [endoplasmic reticulum] + 1.3228e-05 prot_P40015 [cytoplasm] => 1D-myo-inositol 1-phosphate [endoplasmic reticulum] + ceramide-3 (C24) [endoplasmic reticulum]
   Genes: ISC1

94. IPS phospholipase C (No1)
   H2O [endoplasmic reticulum] + inositol-P-ceramide C (C26) [endoplasmic reticulum] + 1.3228e-05 prot_P40015 [cytoplasm] => 1D-myo-inositol 1-phosphate [endoplasmic reticulum] + ceramide-3 (C26) [endoplasmic reticulum]
   Genes: ISC1

95. IPS phospholipase C (No1)
   H2O [endoplasmic reticulum] + inositol-P-ceramide D (C24) [endoplasmic reticulum] + 1.3228e-05 prot_P40015 [cytoplasm] => 1D-myo-inositol 1-phosphate [endoplasmic reticulum] + ceramide-4 (C24) [endoplasmic reticulum]
   Genes: ISC1

96. IPS phospholipase C (No1)
   H2O [endoplasmic reticulum] + inositol-P-ceramide D (C26) [endoplasmic reticulum] + 1.3228e-05 prot_P40015 [cytoplasm] => 1D-myo-inositol 1-phosphate [endoplasmic reticulum] + ceramide-4 (C26) [endoplasmic reticulum]
   Genes: ISC1

97. serine palmitotransferase (arm)
   L-serine + palmitoyl-CoA => pmet_r_0993  (endoplasmic reticulum)
   Genes: (TSC3 and LCB2 and LCB1) or (LCB2 and LCB1)

98. serine palmitotransferase (No1)
   pmet_r_0993 [endoplasmic reticulum] + 0.00018038 prot_P25045 [cytoplasm] + 0.00018038 prot_P40970 [cytoplasm] + 0.00018038 prot_Q3E790 [cytoplasm] => 3-ketosphinganine [endoplasmic reticulum] + CO2 [endoplasmic reticulum] + CoA [endoplasmic reticulum]
   Genes: TSC3 and LCB2 and LCB1

99. 3-dehydrosphinganine reductase (No1)
   3-ketosphinganine [endoplasmic reticulum] + 2 H+ [endoplasmic reticulum] + NADPH [endoplasmic reticulum] + 0.00025961 prot_P38342 [cytoplasm] => NADP(+) [endoplasmic reticulum] + sphinganine [endoplasmic reticulum]
   Genes: TSC10

100. serine palmitotransferase (No2)
   pmet_r_0993 [endoplasmic reticulum] + 0.00018038 prot_P25045 [cytoplasm] + 0.00018038 prot_P40970 [cytoplasm] => 3-ketosphinganine [endoplasmic reticulum] + CO2 [endoplasmic reticulum] + CoA [endoplasmic reticulum]
   Genes: LCB2 and LCB1

Genes: TSC10, SUR2, LAG1, LIP1, LAC1, YDC1, ISC1, YPC1, DPL1, TSC3, LCB2, LCB1, LCB3, YSR3, LCB5, LCB4